L-isoleucine biosynthesis III in an organism or community that the file does not name
Subsystem of output_orthofinder_from_LF82 (PaulineGHG/aucomana), a genome-scale metabolic model of an organism or community that the file does not name. It holds 3 reactions and 3 genes.

1. Ketol-acid reductoisomerase
   H+ + (S)-2-aceto-2-hydroxybutanoate + NADPH -> (R)-2,3-dihydroxy-3-methylpentanoate + NADP+  (cytosol)
   Genes: UTI89_C4330

2. 2,3-Dihydroxy-3-methylvalerate dehydratase
   (R)-2,3-dihydroxy-3-methylpentanoate -> H2O + (3S)-3-methyl-2-oxopentanoate  (cytosol)
   Genes: UTI89_C4327

3. Branched-chain-amino-acid aminotransferase
   L-isoleucine + 2-oxoglutarate <-> L-glutamate + (3S)-3-methyl-2-oxopentanoate  (cytosol)
   Genes: UTI89_C4326